# RNA degradation - Chlamydia psittaci 01DC12
KEGG pathway cpsd03018
Organism: Chlamydia psittaci 01DC12 (Prokaryotes > Bacteria > Chlamydiota > Chlamydia)
Projected from a reference pathway through KEGG orthologs, so not all of it need apply to this organism.
Class: Genetic Information Processing > Folding, sorting and degradation

[Genes]
  eno (BN356_9531): enolase [K01689; EC 4.2.1.11]
  pnpA (BN356_7521): polyribonucleotide nucleotidyltransferase [K00962; EC 2.7.7.8]
  BN356_2471: putative ribonuclease [K12573; EC 3.1.13.1]
  rho (BN356_1371): putative transcription termination factor [K03628]
  BN356_5961: putative pyrophosphate-dependent phosphofructokinase [K00850; EC 2.7.1.11]
  dnaK (BN356_2481): heat shock chaperone protein [K04043]
  groEL-1 (BN356_6311): 60 kDa chaperonin [K04077; EC 5.6.1.7]
  groEL-2 (BN356_9701): 60 kDa chaperonin [K04077; EC 5.6.1.7]
  BN356_7821: putative poly(A) polymerase [K00970; EC 2.7.7.19]
  BN356_9121: putative poly A polymerase [K00974; EC 2.7.7.72, 3.1.3.-, 3.1.4.-]
